AGORA2 Streptococcus agalactiae STIR CD 22: Inositol phosphate metabolism
Organism: Streptococcus agalactiae STIR CD 22
6 reactions and 5 genes.

1. ATP:1D-Myo-Inositol-1, 3, 4, 6-Tetrakisphosphate 5-Phosphotransferase (HMR_6568), EC 2.7.1.140
   ATP + myo-inositol 1,3,4,6-tetrakisphosphate(8-) → ADP + proton + myo-inositol 1,3,4,5,6-pentakisphosphate(10-)  (cytosol)
   Genes: WP_000604245.1 or SAG0126_RS113220

2. myo-Inositol-hexakisphosphate 6-phosphohydrolase (MINOHPPH)
   Water + myo-inositol hexakisphosphate(12-) ⇌ myo-inositol 1,3,4,5,6-pentakisphosphate(10-) + hydrogenphosphate  (cytosol)
   Genes: SAG0126_RS117190

3. Myo-Inositol 1-Phosphatase (MI1PP), EC 3.1.3.25
   Water + 1D-myo-inositol 1-phosphate(2-) → myo-inositol + hydrogenphosphate  (cytosol)
   Genes: SAG0126_RS119895

4. Myo-Inositol 3-Phosphatase (MI3PP), EC 3.1.3.25
   Water + 1D-myo-inositol 3-phosphate(2-) → myo-inositol + hydrogenphosphate  (cytosol)
   Genes: SAG0126_RS119895

5. Myo-Inositol 4-Phosphatase (MI4PP), EC 3.1.3.25
   Water + 1D-myo-inositol 4-phosphate(2-) → myo-inositol + hydrogenphosphate  (cytosol)
   Genes: SAG0126_RS119895

6. ATP:1-phosphatidyl-1D-myo-inositol-4-phosphate 5-phosphotransferase (PMIPPT)
   ATP + 1-phosphatidyl-1D-myo-inositol 4-phosphate(3-) ⇌ ADP + proton + phosphatidylinositol 4,5-bisphosphate  (cytosol)
   Genes: QOR44_RS03075 [WP_001127193.1]

Genes: WP_000604245.1, SAG0126_RS113220, SAG0126_RS119895, SAG0126_RS117190, QOR44_RS03075